47678.1147 (emmamglass/PATHGENN): One carbon pool by folate
Organism: Bacteroides caccae
15 reactions and 11 genes.
The model file names no subsystems; reactions are grouped by the subsystem or pathway that their identifiers have in BiGG, VMH, KEGG or MetaCyc, so a group may be only a fragment of its pathway.
Gene identifiers with a prefix, such as bcac:CGC64_07630, appear to be sequence matches in KEGG and can belong to other species.

- 5-Formyltetrahydrofolate + ATP => 5-10-Methenyltetrahydrofolate + ADP + Phosphate in the cytosol. 5-Formyltetrahydrofolate Cyclo-Ligase (EC 6.3.3.2), encoded by bcac:CGC64_07630 or lpil:LIP_0154.
- N-Formyl-GAR + 2 H+ + Tetrahydrofolate <=> GAR + H2O + 5-10-Methenyltetrahydrofolate in the cytosol. N2-Formyl-N1-(5-phospho-D-ribosyl)glycinamide formyltransferase (EC 2.1.2.2), encoded by bcac:CGC64_12590 or bcac:CGC64_04345.
- H+ + 10-Formyltetrahydrofolate <=> H2O + 5-10-Methenyltetrahydrofolate in the cytosol. Methenyltetrahydrofolate Cyclohydrolase (EC 3.5.4.9), encoded by bcac:CGC64_16290.
- NADPH + 5-10-Methenyltetrahydrofolate <=> NADP + 5-10-Methylenetetrahydrofolate in the cytosol. Methylenetetrahydrofolate Dehydrogenase (Nadp+) (EC 1.5.1.5), encoded by bcac:CGC64_16290.
- NADH + H+ + 5-10-Methylenetetrahydrofolate <=> NAD + 5-Methyltetrahydrofolate in the cytosol. 5-Methyltetrahydrofolate:Nad+ Oxidoreductase (EC 1.5.1.20), encoded by bcac:CGC64_05880.
- NADPH + H+ + 5-10-Methylenetetrahydrofolate <=> NADP + 5-Methyltetrahydrofolate in the cytosol. 5,10-methylenetetrahydrofolate reductase (FADH)-(NADP) (EC 1.5.1.20), encoded by bcac:CGC64_05880.
- H+ + 5-Formyltetrahydrofolate => H2O + 5-10-Methenyltetrahydrofolate in the cytosol. RXN-6321 (EC 2.1.2.10), encoded by bcac:CGC64_09020.
- 10-Formyltetrahydrofolate + L-Methionyl-tRNA <=> Tetrahydrofolate + N-Formylmethionyl-tRNA + H+ in the cytosol. 10-Formyltetrahydrofolate:L-methionyl-tRNA N-formyltransferase (EC 2.1.2.9), encoded by exm:U719_10860 or bcac:CGC64_06425.
- ATP + Formate + Tetrahydrofolate <=> ADP + Phosphate + 10-Formyltetrahydrofolate in the cytosol. Formate--Tetrahydrofolate Ligase (EC 6.3.4.3), encoded by bcac:CGC64_12695.
- Folate + 2 NADPH + 2 H+ <=> 2 NADP + Tetrahydrofolate in the cytosol. 5,6,7,8-Tetrahydrofolate:Nadp+ Oxidoreductase (EC 1.5.1.3), encoded by bcac:CGC64_18100.
- NADP + Tetrahydrofolate <=> NADPH + H+ + Dihydrofolate in the cytosol. 5,6,7,8-tetrahydrofolate:NADP+ oxidoreductase (EC 1.5.1.3), encoded by bcac:CGC64_18100.
- NAD + Dihydrofolate <=> NADH + H+ + Folate in the cytosol. Dihydrofolate:NAD+ oxidoreductase (EC 1.5.1.3), encoded by bcac:CGC64_18100.
- 2 NAD + Tetrahydrofolate <=> 2 NADH + 2 H+ + Folate in the cytosol. 5,6,7,8-Tetrahydrofolate:NAD+ oxidoreductase (EC 1.5.1.3), encoded by bcac:CGC64_18100.
- NADP + Dihydrofolate <=> NADPH + H+ + Folate in the cytosol. Dihydrofolate:NADP+ oxidoreductase (EC 1.5.1.3), encoded by bcac:CGC64_18100.
- NADH + H+ + Dihydrofolate <=> NAD + Tetrahydrofolate in the cytosol. 5,6,7,8-Tetrahydrofolate:NAD+ oxidoreductase (EC 1.5.1.3), encoded by bcac:CGC64_18100.